Valine, leucine and isoleucine degradation in Neisseria meningitidis serogroup A / serotype 4A (strain Z2491)
Subsystem of Path2Models BMID000000141916, a genome-scale metabolic model of Neisseria meningitidis serogroup A / serotype 4A (strain Z2491). It holds 11 reactions and 12 genes.
The model assigns no subsystems; reactions are grouped by the KEGG pathway of their KEGG reaction, so a group may be only a fragment of its pathway. Arrows are two-way because the pipeline did not curate directions.

1. L-Isoleucine:oxygen oxidoreductase (deaminating) (MNXR5949_i), EC 1.4.3.2
   H2O + L-isoleucine zwitterion + dioxygen ⇌ NH4(+) + hydrogen peroxide + (S)-3-methyl-2-oxovalerate  (intracellular)
   Genes: NMA2151

2. L-Isoleucine:2-oxoglutarate aminotransferase (MNXR31743_i), EC 2.6.1.42, 2.6.1.67
   2-oxoglutarate + L-isoleucine zwitterion ⇌ (S)-3-methyl-2-oxovalerate + L-glutamate  (intracellular)
   Genes: NMA2151 or MetaCyc_GI3Q_1983_MONOMER

3. R07603 (MNXR60447_i), EC 1.2.4.4
   2 H(+) + (S)-3-methyl-2-oxovalerate + Thiamine diphosphate ⇌ CO(2) + 2-Methyl-1-hydroxybutyl-TPP  (intracellular)
   Genes: NMA1142 or NMA1151 or NMA1556

4. R07604 (MNXR60448_i), EC 1.2.4.4
   H(+) + [Dihydrolipoyllysine-residue (2-methylpropanoyl)transferase] S-(2-methylbutanoyl)dihydrolipoyllysine + Thiamine diphosphate ⇌ 2-Methyl-1-hydroxybutyl-TPP + Enzyme N6-(lipoyl)lysine  (intracellular)
   Genes: NMA1142 or NMA1151 or NMA1556

5. enzyme N6-(dihydrolipoyl)lysine:NAD+ oxidoreductase (MNXR60456_i), EC 1.8.1.4
   H(+) + NADH(2-) + Enzyme N6-(lipoyl)lysine ⇌ dihydrolipoylprotein + NAD(+)  (intracellular)
   Genes: NMA1142 or NMA1151 or NMA1556 or NMA1149 or NMA1150 or NMA1554 or NMA1555

6. (S)-2-methylbutanoyl-CoA:enzyme N6-(dihydrolipoyl)lysine S-(2-methylbutanoyl)transferase (MNXR59455_i), EC 2.3.1.168
   dihydrolipoylprotein + 2-methylbutanoyl-CoA ⇌ CoA + [Dihydrolipoyllysine-residue (2-methylpropanoyl)transferase] S-(2-methylbutanoyl)dihydrolipoyllysine  (intracellular)
   Genes: NMA1142 or NMA1151 or NMA1556

7. 3-Hydroxy-2-methylpropanoate:NAD+ oxidoreductase (MNXR2960_i), EC 1.1.1.31, 1.1.1.35
   3-hydroxy-2-isobutyrate + NAD(+) ⇌ H(+) + NADH(2-) + (S)-methylmalonate semialdehyde  (intracellular)
   Genes: NMA1773

8. L-leucine:NAD+ oxidoreductase (deaminating) (MNXR5732_i), EC 1.4.1.9
   H(+) + NADH(2-) + NH4(+) + 4-methyl-2-oxopentanoate ⇌ L-leucine zwitterion + H2O + NAD(+)  (intracellular)
   Genes: NMA2151

9. L-Leucine:2-oxoglutarate aminotransferase (MNXR31792_i), EC 2.6.1.42, 2.6.1.6, 2.6.1.67
   4-methyl-2-oxopentanoate + L-glutamate ⇌ L-leucine zwitterion + 2-oxoglutarate  (intracellular)
   Genes: NMA2151 or MetaCyc_GI3Q_1983_MONOMER

10. L-Valine:2-oxoglutarate aminotransferase (MNXR32586_i), EC 2.6.1.42, 2.6.1.6
   3-methyl-2-oxobutanoate + L-glutamate ⇌ L-valine zwitterion + 2-oxoglutarate  (intracellular)
   Genes: NMA2151 or NMA0636 or NMA1684 or MetaCyc_GI3Q_1983_MONOMER

11. L-Valine:NAD+ oxidoreductase(deaminating) (MNXR14818_i), EC 1.4.1.23, 1.4.1.9
   H(+) + NADH(2-) + NH4(+) + 3-methyl-2-oxobutanoate ⇌ L-valine zwitterion + H2O + NAD(+)  (intracellular)
   Genes: NMA0636 or NMA1684 or NMA2151

Genes: NMA1142, NMA1151, NMA1556, NMA1149, NMA1150, NMA1554, NMA1555, NMA2151, NMA0636, NMA1684, MetaCyc_GI3Q_1983_MONOMER, NMA1773